Cardiolipin Biosynthesis CL(22:6(4Z,7Z,10Z,13Z,16Z,19Z)/18:0/20:3(11Z,14Z,17Z)/16:0) (SMP0696296)

Organism: Rattus norvegicus
Category: Metabolite Pathway / Metabolic
Propagated by homology from SMP02

Summary:
Cardiolipin (CL) is an important component of the inner mitochondrial membrane where it constitutes about 20% of the total lipid composition. It is essential for the optimal function of numerous enzymes that are involved in mitochondrial energy metabolism (Wikipedia). Cardiolipin biosynthesis occurs mainly in the mitochondria, but there also exists an alternative synthesis route for CDP-diacylglycerol that takes place in the endoplasmic reticulum. This second route may supplement this pathway. All membrane-localized enzymes are coloured dark green in the image. First, dihydroxyacetone phosphate (or glycerone phosphate) from glycolysis is used by the cytosolic enzyme glycerol-3-phosphate dehydrogenase [NAD(+)] to synthesize sn-glycerol 3-phosphate. Second, the mitochondrial outer membrane enzyme glycerol-3-phosphate acyltransferase esterifies an acyl-group to the sn-1 position of sn-glycerol 3-phosphate to form 1-acyl-sn-glycerol 3-phosphate (lysophosphatidic acid or LPA). Third, the enzyme 1-acyl-sn-glycerol-3-phosphate acyltransferase converts LPA into phosphatidic acid (PA or 1,2-diacyl-sn-glycerol 3-phosphate) by esterifying an acyl-group to the sn-2 position of the glycerol backbone. PA is then transferred to the inner mitochondrial membrane to continue cardiolipin synthesis. Fourth, magnesium-dependent phosphatidate cytidylyltransferase catalyzes the conversion of PA into CDP-diacylglycerol. Fifth, CDP-diacylglycerol--glycerol-3-phosphate 3-phosphatidyltransferase synthesizes phosphatidylglycerophosphate (PGP). Sixth, phosphatidylglycerophosphatase and protein-tyrosine phosphatase dephosphorylates PGP to form phosphatidylglycerol (PG). Last, cardiolipin synthase catalyzes the synthesis of cardiolipin by transferring a phosphatidyl group from a second CDP-diacylglycerol to PG. It requires a divalent metal cation cofactor.

References:
PMID 15057822, PMID 22673903, PMID 15489334, PMID 15632090